D-phenylglycine degradation in an organism or community that the file does not name
Subsystem of SRR22360836_bin.1 (ParkinsonLab/Chicken_microbiome), a genome-scale metabolic model of an organism or community that the file does not name. It holds 6 reactions and 1 gene.

1. 4-hydroxybenzaldehyde:NAD+ oxidoreductase (rxn00957_c0), EC 1.2.1.28
   H2O + NAD + p-Hydroxybenzaldehyde <=> 2 H+ + NADH + 4-Hydroxybenzoate  (cytosol)
   Genes: k141_74828_88_1386
   KEGG R01293; MetaNetX MNXR105209

2. Benzaldehyde:NAD+ oxidoreductase (rxn01032_c0), EC 1.2.1.28
   H2O + NAD + Benzaldehyde <=> 2 H+ + NADH + Benzoate  (cytosol)
   Genes: k141_74828_88_1386
   KEGG R01419, R01486; MetaNetX MNXR96365

3. p-Methylbenzaldehyde:NADP+ oxidoreductase (rxn03601_c0), EC 1.2.1.7
   H2O + NADP + p-Tolualdehyde <=> 2 H+ + NADPH + Toluate  (cytosol)
   Genes: k141_74828_88_1386
   KEGG R05289; MetaNetX MNXR109459

4. rxn03934 (rxn03934_c0), EC 1.2.1.7
   H2O + NADP + o-Tolualdehyde <=> 2 H+ + NADPH + o-Toluate  (cytosol)
   Genes: k141_74828_88_1386
   KEGG R05663; MetaNetX MNXR109745

5. rxn03935 (rxn03935_c0), EC 1.2.1.7
   H2O + NADP + m-Tolualdehyde <=> 2 H+ + NADPH + m-toluate  (cytosol)
   Genes: k141_74828_88_1386
   KEGG R05664; MetaNetX MNXR109746

6. 3-hydroxybenzaldehyde:NAD+ oxidoreductase (rxn07482_c0), EC 1.2.1.28
   H2O + NAD + 3-Hydroxybenzaldehyde <=> 2 H+ + NADH + 3-Hydroxybenzoate  (cytosol)
   Genes: k141_74828_88_1386
   KEGG R07667; MetaNetX MNXR111262